A KEGG organism pathway
Organism: Peribacillus sp. S4 (Prokaryotes > Bacteria > Bacilli > Peribacillus)
The steps and any description are KEGG's general ones. This genome's genes are matched to them by orthology.
Only part of this genome's gene assignments is listed here.

## Reaction sequence 1 (genes listed for only part of it)
1. L-Glutamate => L-Glutamyl-tRNA(Glu). Reaction R05578.
2. L-Glutamyl-tRNA(Glu) => (S)-4-Amino-5-oxopentanoate. L-Glutamyl-tRNA(Glu) + NADPH + H+ <=> (S)-4-Amino-5-oxopentanoate + tRNA(Glu) + NADP+ (R04109, EC 1.2.1.70). Catalysed by glutamyl-tRNA reductase: hemA (ACJ9PY_18780).
3. (S)-4-Amino-5-oxopentanoate => 5-Aminolevulinate. 5-Aminolevulinate <=> (S)-4-Amino-5-oxopentanoate (R02272, EC 5.4.3.8). Catalysed by glutamate-1-semialdehyde 2,1-aminomutase: ACJ9PY_03820.
4. 5-Aminolevulinate => Porphobilinogen. 2 5-Aminolevulinate <=> Porphobilinogen + 2 H2O (R00036, EC 4.2.1.24). Catalysed by porphobilinogen synthase: hemB (ACJ9PY_18760).
5. Porphobilinogen => Hydroxymethylbilane. 4 Porphobilinogen + H2O <=> Hydroxymethylbilane + 4 Ammonia (R00084, EC 2.5.1.61). Catalysed by hydroxymethylbilane synthase: hemC (ACJ9PY_18770).
6. Hydroxymethylbilane => Uroporphyrinogen III. Hydroxymethylbilane <=> Uroporphyrinogen III + H2O (R03165, EC 4.2.1.75). Catalysed by uroporphyrinogen III methyltransferase / synthase: cobA (ACJ9PY_19750).
7. Uroporphyrinogen III => Coproporphyrinogen III. Uroporphyrinogen III <=> Coproporphyrinogen III + 4 CO2 (R03197, EC 4.1.1.37). Catalysed by uroporphyrinogen decarboxylase: hemE (ACJ9PY_05920).
8. Coproporphyrinogen III => Protoporphyrinogen IX. Coproporphyrinogen III + 2 S-Adenosyl-L-methionine <=> Protoporphyrinogen IX + 2 CO2 + 2 L-Methionine + 2 5'-Deoxyadenosine (R06895, EC 1.3.98.3). Catalysed by oxygen-independent coproporphyrinogen III oxidase: hemW (ACJ9PY_17865).
9. Protoporphyrinogen IX => Protoporphyrin. Reaction R03222 or R09489 or R12605.
10. Protoporphyrin => Heme. Protoporphyrin + Fe2+ <=> Heme + 2 H+ (R00310, EC 4.98.1.1). Catalysed by protoporphyrin/coproporphyrin ferrochelatase: hemH (ACJ9PY_05925).

## Further reactions
- Uroporphyrinogen III => Precorrin 2. 2 S-Adenosyl-L-methionine + Uroporphyrinogen III <=> 2 S-Adenosyl-L-homocysteine + Precorrin 2 (R03194, EC 2.1.1.107). Catalysed by uroporphyrin-III C-methyltransferase: cobA (ACJ9PY_11030), cobA (ACJ9PY_12765), cobA (ACJ9PY_13255); uroporphyrinogen III methyltransferase / synthase: cobA.
- Cobalt-sirohydrochlorin => Cobalt-factor III. Cobalt-sirohydrochlorin + S-Adenosyl-L-methionine <=> Cobalt-factor III + S-Adenosyl-L-homocysteine (R05808, EC 2.1.1.151). Catalysed by precorrin-2/cobalt-factor-2 C20-methyltransferase: cobI (ACJ9PY_11010).
- Cobalt-precorrin 4 => Cobalt-precorrin 5A. Cobalt-precorrin 4 + S-Adenosyl-L-methionine <=> Cobalt-precorrin 5A + S-Adenosyl-L-homocysteine (R05810, EC 2.1.1.271). Catalysed by precorrin-4/cobalt-precorrin-4 C11-methyltransferase: cobM (ACJ9PY_11015).
- Cobalt-precorrin 6 => Cobalt-dihydro-precorrin 6. Cobalt-precorrin 6 + NADH + H+ <=> Cobalt-dihydro-precorrin 6 + NAD+ (R05812, EC 1.3.1.106). Catalysed by precorrin-6A/cobalt-precorrin-6A reductase: cobK (ACJ9PY_10990).
- Cobalt-dihydro-precorrin 6 => Cobalt-precorrin 7. Cobalt-dihydro-precorrin 6 + S-Adenosyl-L-methionine <=> Cobalt-precorrin 7 + S-Adenosyl-L-homocysteine + CO2 (R07774, EC 2.1.1.196). Catalysed by precorrin-6B C5,15-methyltransferase / cobalt-precorrin-6B C5,C15-methyltransferase: cbiE (ACJ9PY_11005).
- Cobalt-precorrin 7 => Cobalt-precorrin 8. Cobalt-precorrin 7 + S-Adenosyl-L-methionine <=> Cobalt-precorrin 8 + S-Adenosyl-L-homocysteine (R07775, EC 2.1.1.289). Catalysed by precorrin-6B C5,15-methyltransferase / cobalt-precorrin-6B C5,C15-methyltransferase: cbiE.
- Precorrin 2 => Precorrin 3A. S-Adenosyl-L-methionine + Precorrin 2 <=> S-Adenosyl-L-homocysteine + Precorrin 3A + H+ (R03948, EC 2.1.1.130). Catalysed by precorrin-2/cobalt-factor-2 C20-methyltransferase: cobI.
- Precorrin 4 => Precorrin 5. S-Adenosyl-L-methionine + Precorrin 4 <=> S-Adenosyl-L-homocysteine + Precorrin 5 (R05181, EC 2.1.1.133). Catalysed by precorrin-4/cobalt-precorrin-4 C11-methyltransferase: cobM.
- Precorrin 6X => Precorrin 6Y. Precorrin 6Y + NADP+ <=> Precorrin 6X + NADPH + H+ (R05150, EC 1.3.1.54). Catalysed by precorrin-6A/cobalt-precorrin-6A reductase: cobK.
- Precorrin 6Y => Precorrin 8X. 2 S-Adenosyl-L-methionine + Precorrin 6Y <=> 2 S-Adenosyl-L-homocysteine + Precorrin 8X + CO2 (R05149, EC 2.1.1.132). Catalysed by precorrin-6B C5,15-methyltransferase / cobalt-precorrin-6B C5,C15-methyltransferase: cbiE.
- Adenosyl cobyrinate hexaamide => Adenosyl cobinamide. ATP + Adenosyl cobyrinate hexaamide + (R)-1-Aminopropan-2-ol <=> ADP + Orthophosphate + Adenosyl cobinamide (R07302, EC 6.3.1.10). Catalysed by adenosylcobinamide-phosphate synthase: cbiB (ACJ9PY_26325).
- Adenosyl cobyrinate hexaamide => Adenosyl cobinamide phosphate. Adenosyl cobyrinate hexaamide + D-1-Aminopropan-2-ol O-phosphate + ATP <=> Adenosyl cobinamide phosphate + ADP + Orthophosphate (R06529, EC 6.3.1.10). Catalysed by adenosylcobinamide-phosphate synthase: cbiB.
- Dimethylbenzimidazole => N1-(5-Phospho-alpha-D-ribosyl)-5,6-dimethylbenzimidazole. Nicotinate D-ribonucleotide + Dimethylbenzimidazole <=> Nicotinate + N1-(5-Phospho-alpha-D-ribosyl)-5,6-dimethylbenzimidazole + H+ (R04148, EC 2.4.2.21). Catalysed by nicotinate-nucleotide--dimethylbenzimidazole phosphoribosyltransferase: cobT (ACJ9PY_04670).
- Adenosine-GDP-cobinamide + alpha-Ribazole => Cobamide coenzyme. Cobamide coenzyme + GMP <=> Adenosine-GDP-cobinamide + alpha-Ribazole (R05223, EC 2.7.8.26). Catalysed by adenosylcobinamide-GDP ribazoletransferase: cobS (ACJ9PY_26310).
- Coproporphyrin III => Fe-coproporphyrin III. Fe-coproporphyrin III + 2 H+ <=> Coproporphyrin III + Fe2+ (R11329, EC 4.99.1.9). Catalysed by protoporphyrin/coproporphyrin ferrochelatase: hemH.
- Uroporphyrinogen I => Coproporphyrinogen I. Uroporphyrinogen I <=> Coproporphyrinogen I + 4 CO2 (R04972, EC 4.1.1.37). Catalysed by uroporphyrinogen decarboxylase: hemE.
- Heme => Heme O. Heme + H2O + trans,trans-Farnesyl diphosphate <=> Heme O + Diphosphate (R07411, EC 2.5.1.141). Catalysed by heme o synthase: cyoE (ACJ9PY_07610).
- L-Threonine O-3-phosphate => D-1-Aminopropan-2-ol O-phosphate. L-Threonine O-3-phosphate <=> D-1-Aminopropan-2-ol O-phosphate + CO2 (R06530, EC 4.1.1.81). Catalysed by threonine-phosphate decarboxylase: cobD (ACJ9PY_26320).

This pathway is Porphyrin metabolism - Peribacillus sp. S4.
KEGG pathway pers00860
Class: Metabolism > Metabolism of cofactors and vitamins

Porphyrins are a group of chemical compounds with the backbone ring structure consisting of four linked pyrrole units. Metal complexes of porphyrins, as well as those of corrinoids with the one-carbon shorter ring structure, play important biological roles. They include iron-containing heme, magnesium-containing chlorophyll, nickel-containing coenzyme F430 and cobalt-containing cobamide (such as vitamin B12 coenzyme) as shown in this map.

## Modules complete in this genome
- Cobalamin biosynthesis, cobyrinate a,c-diamide => cobalamin (M00122)
